# Biosynthesis of secondary metabolites - Klebsiella huaxiensis (part 1 of 3)
KEGG pathway klw01110
Organism: Klebsiella huaxiensis (Prokaryotes > Bacteria > Enterobacteria > Klebsiella)
Genes are placed on KEGG's reference pathway by orthology. The organism may not use every step.
Class: Pathway map

## Heme biosynthesis, plants and bacteria, glutamate => heme (module M00121, complete in this genome)
(1) L-Glutamate <=> L-Glutamyl-tRNA(Glu). tRNA(Glu) + L-Glutamate + ATP <=> L-Glutamyl-tRNA(Glu) + Diphosphate + AMP (R05578, EC 6.1.1.17). Catalysed by glutamyl-tRNA synthetase: DA718_08015.
(2) L-Glutamyl-tRNA(Glu) <=> (S)-4-Amino-5-oxopentanoate. L-Glutamyl-tRNA(Glu) + NADPH + H+ <=> (S)-4-Amino-5-oxopentanoate + tRNA(Glu) + NADP+ (R04109, EC 1.2.1.70). Catalysed by glutamyl-tRNA reductase: DA718_11565.
(3) (S)-4-Amino-5-oxopentanoate <=> 5-Aminolevulinate. 5-Aminolevulinate <=> (S)-4-Amino-5-oxopentanoate (R02272, EC 5.4.3.8). Catalysed by glutamate-1-semialdehyde 2,1-aminomutase: hemL (DA718_23360).
(4) 5-Aminolevulinate <=> Porphobilinogen. 2 5-Aminolevulinate <=> Porphobilinogen + 2 H2O (R00036, EC 4.2.1.24). Catalysed by porphobilinogen synthase: DA718_22555.
(5) Porphobilinogen <=> Hydroxymethylbilane. 4 Porphobilinogen + H2O <=> Hydroxymethylbilane + 4 Ammonia (R00084, EC 2.5.1.61). Catalysed by hydroxymethylbilane synthase: hemC (DA718_28330).
(6) Hydroxymethylbilane <=> Uroporphyrinogen III. Hydroxymethylbilane <=> Uroporphyrinogen III + H2O (R03165, EC 4.2.1.75). Catalysed by uroporphyrinogen-III synthase: DA718_28335.
(7) Uroporphyrinogen III <=> Coproporphyrinogen III. Uroporphyrinogen III <=> Coproporphyrinogen III + 4 CO2 (R03197, EC 4.1.1.37). Catalysed by uroporphyrinogen decarboxylase: DA718_27805.
(8) Coproporphyrinogen III <=> Protoporphyrinogen IX. Coproporphyrinogen III + Oxygen <=> Protoporphyrinogen IX + 2 CO2 + 2 H2O (R03220, EC 1.3.3.3). Catalysed by coproporphyrinogen III oxidase: DA718_07825. Alternatively: Coproporphyrinogen III + 2 S-Adenosyl-L-methionine <=> Protoporphyrinogen IX + 2 CO2 + 2 L-Methionine + 2 5'-Deoxyadenosine (R06895, EC 1.3.98.3). Catalysed by oxygen-independent coproporphyrinogen III oxidase: hemN (DA718_29230).
(9) Protoporphyrinogen IX <=> Protoporphyrin. Protoporphyrinogen IX + 3 Quinone <=> Protoporphyrin + 3 Hydroquinone (R09489, EC 1.3.5.3). Catalysed by menaquinone-dependent protoporphyrinogen oxidase: DA718_27970.
(10) Protoporphyrin <=> Heme. Protoporphyrin + Fe2+ <=> Heme + 2 H+ (R00310, EC 4.98.1.1). Catalysed by protoporphyrin/coproporphyrin ferrochelatase: DA718_21820.

## Valine/isoleucine biosynthesis, pyruvate => valine / 2-oxobutanoate => isoleucine (module M00019, complete in this genome)
(1) Pyruvate <=> (S)-2-Acetolactate. (S)-2-Acetolactate + CO2 <=> 2 Pyruvate (R00226, EC 2.2.1.6). Catalysed by acetolactate synthase I/II/III large subunit: ilvB (DA718_00435), ilvI (DA718_23840), DA718_28590; acetolactate synthase I/III small subunit: ilvN (DA718_00430), ilvN (DA718_23835); acetolactate synthase II small subunit: ilvM (DA718_28585).
(2) (S)-2-Acetolactate <=> 3-Hydroxy-3-methyl-2-oxobutanoic acid (R05071, EC 1.1.1.86). Catalysed by ketol-acid reductoisomerase: ilvC (DA718_28555).
(3) 3-Hydroxy-3-methyl-2-oxobutanoic acid <=> (R)-2,3-Dihydroxy-3-methylbutanoate. (R)-2,3-Dihydroxy-3-methylbutanoate + NADP+ <=> 3-Hydroxy-3-methyl-2-oxobutanoic acid + NADPH + H+ (R04440, EC 1.1.1.86). Catalysed by ketol-acid reductoisomerase: ilvC.
  Alternative to steps 2-3: (S)-2-Acetolactate => (R)-2,3-Dihydroxy-3-methylbutanoate. (R)-2,3-Dihydroxy-3-methylbutanoate + NADP+ <=> (S)-2-Acetolactate + NADPH + H+ (R04439, EC 1.1.1.86). Catalysed by ketol-acid reductoisomerase: ilvC.
(4) (R)-2,3-Dihydroxy-3-methylbutanoate <=> 3-Methyl-2-oxobutanoic acid. (R)-2,3-Dihydroxy-3-methylbutanoate <=> 3-Methyl-2-oxobutanoic acid + H2O (R04441, EC 4.2.1.9). Catalysed by dihydroxy-acid dehydratase: DA718_02110, DA718_10645, DA718_28575.
(5) 3-Methyl-2-oxobutanoic acid <=> L-Valine. L-Valine + 2-Oxoglutarate <=> 3-Methyl-2-oxobutanoic acid + L-Glutamate (R01214, EC 2.6.1.42). Catalysed by branched-chain amino acid aminotransferase: DA718_28580.
(6) New starting compound: 2-Oxobutanoate <=> (S)-2-Aceto-2-hydroxybutanoate. Pyruvate + 2-Oxobutanoate <=> (S)-2-Aceto-2-hydroxybutanoate + CO2 (R08648, EC 2.2.1.6). Catalysed by acetolactate synthase I/II/III large subunit: ilvB, ilvI, DA718_28590; acetolactate synthase I/III small subunit: ilvN; acetolactate synthase II small subunit: ilvM.
(7) (S)-2-Aceto-2-hydroxybutanoate <=> (R)-3-Hydroxy-3-methyl-2-oxopentanoate (R05069, EC 1.1.1.86). Catalysed by ketol-acid reductoisomerase: ilvC.
(8) (R)-3-Hydroxy-3-methyl-2-oxopentanoate <=> (R)-2,3-Dihydroxy-3-methylpentanoate. (R)-2,3-Dihydroxy-3-methylpentanoate + NADP+ <=> (R)-3-Hydroxy-3-methyl-2-oxopentanoate + NADPH + H+ (R05068, EC 1.1.1.86). Catalysed by ketol-acid reductoisomerase: ilvC.
(9) (R)-2,3-Dihydroxy-3-methylpentanoate <=> (S)-3-Methyl-2-oxopentanoic acid. (R)-2,3-Dihydroxy-3-methylpentanoate <=> (S)-3-Methyl-2-oxopentanoic acid + H2O (R05070, EC 4.2.1.9). Catalysed by dihydroxy-acid dehydratase: DA718_02110, DA718_10645, DA718_28575.
(10) (S)-3-Methyl-2-oxopentanoic acid <=> L-Isoleucine. L-Isoleucine + 2-Oxoglutarate <=> (S)-3-Methyl-2-oxopentanoic acid + L-Glutamate (R02199, EC 2.6.1.42). Catalysed by branched-chain amino acid aminotransferase: DA718_28580.

## Histidine biosynthesis, PRPP => histidine (module M00026, complete in this genome)
(1) 5-Phospho-alpha-D-ribose 1-diphosphate <=> 1-(5-Phospho-D-ribosyl)-ATP. 1-(5-Phospho-D-ribosyl)-ATP + Diphosphate <=> ATP + 5-Phospho-alpha-D-ribose 1-diphosphate (R01071, EC 2.4.2.17). Catalysed by ATP phosphoribosyltransferase: DA718_09900.
(2) 1-(5-Phospho-D-ribosyl)-ATP <=> Phosphoribosyl-AMP. 1-(5-Phospho-D-ribosyl)-ATP + H2O <=> Phosphoribosyl-AMP + Diphosphate (R04035, EC 3.6.1.31). Catalysed by phosphoribosyl-AMP cyclohydrolase / phosphoribosyl-ATP pyrophosphohydrolase: DA718_09865.
(3) Phosphoribosyl-AMP <=> 5-(5-Phospho-D-ribosylaminoformimino)-1-(5-phosphoribosyl)-imidazole-4-carboxamide. Phosphoribosyl-AMP + H2O <=> 5-(5-Phospho-D-ribosylaminoformimino)-1-(5-phosphoribosyl)-imidazole-4-carboxamide (R04037, EC 3.5.4.19). Catalysed by phosphoribosyl-AMP cyclohydrolase / phosphoribosyl-ATP pyrophosphohydrolase: DA718_09865.
(4) 5-(5-Phospho-D-ribosylaminoformimino)-1-(5-phosphoribosyl)-imidazole-4-carboxamide <=> N-(5'-Phospho-D-1'-ribulosylformimino)-5-amino-1-(5''-phospho-D-ribosyl)-4-imidazolecarboxamide (R04640, EC 5.3.1.16). Catalysed by phosphoribosylformimino-5-aminoimidazole carboxamide ribotide isomerase: hisA (DA718_09875).
(5) N-(5'-Phospho-D-1'-ribulosylformimino)-5-amino-1-(5''-phospho-D-ribosyl)-4-imidazolecarboxamide <=> D-erythro-1-(Imidazol-4-yl)glycerol 3-phosphate. N-(5'-Phospho-D-1'-ribulosylformimino)-5-amino-1-(5''-phospho-D-ribosyl)-4-imidazolecarboxamide + L-Glutamine <=> D-erythro-1-(Imidazol-4-yl)glycerol 3-phosphate + 1-(5'-Phosphoribosyl)-5-amino-4-imidazolecarboxamide + L-Glutamate (R04558, EC 4.3.2.10). Catalysed by imidazole glycerol-phosphate synthase subunit HisF: hisF (DA718_09870); imidazole glycerol-phosphate synthase subunit HisH: hisH (DA718_09880).
(6) D-erythro-1-(Imidazol-4-yl)glycerol 3-phosphate <=> 3-(Imidazol-4-yl)-2-oxopropyl phosphate. D-erythro-1-(Imidazol-4-yl)glycerol 3-phosphate <=> 3-(Imidazol-4-yl)-2-oxopropyl phosphate + H2O (R03457, EC 4.2.1.19). Catalysed by imidazoleglycerol-phosphate dehydratase / histidinol-phosphatase: hisB (DA718_09885).
(7) 3-(Imidazol-4-yl)-2-oxopropyl phosphate <=> L-Histidinol phosphate. L-Histidinol phosphate + 2-Oxoglutarate <=> 3-(Imidazol-4-yl)-2-oxopropyl phosphate + L-Glutamate (R03243, EC 2.6.1.9). Catalysed by histidinol-phosphate aminotransferase: DA718_09890.
(8) L-Histidinol phosphate <=> L-Histidinol. L-Histidinol phosphate + H2O <=> L-Histidinol + Orthophosphate (R03013, EC 3.1.3.15). Catalysed by imidazoleglycerol-phosphate dehydratase / histidinol-phosphatase: hisB.
(9) L-Histidinol <=> L-Histidinal. L-Histidinol + NAD+ <=> L-Histidinal + NADH + H+ (R03012, EC 1.1.1.23). Catalysed by histidinol dehydrogenase: hisD (DA718_09895).
(10) L-Histidinal <=> L-Histidine. L-Histidinal + H2O + NAD+ <=> L-Histidine + NADH + H+ (R01163, EC 1.1.1.23). Catalysed by histidinol dehydrogenase: hisD.

## Riboflavin biosynthesis, plants and bacteria, GTP => riboflavin/FMN/FAD (module M00125, complete in this genome)
(1) GTP <=> 2,5-Diamino-6-(5-phospho-D-ribosylamino)pyrimidin-4(3H)-one. GTP + 4 H2O <=> Formate + 2,5-Diamino-6-(5-phospho-D-ribosylamino)pyrimidin-4(3H)-one + 2 Orthophosphate (R00425, EC 3.5.4.25). Catalysed by GTP cyclohydrolase II: ribA (DA718_16220).
(2) 2,5-Diamino-6-(5-phospho-D-ribosylamino)pyrimidin-4(3H)-one <=> 5-Amino-6-(5'-phosphoribosylamino)uracil. 2,5-Diamino-6-(5-phospho-D-ribosylamino)pyrimidin-4(3H)-one + H2O <=> 5-Amino-6-(5'-phosphoribosylamino)uracil + Ammonia (R03459, EC 3.5.4.26). Catalysed by diaminohydroxyphosphoribosylaminopyrimidine deaminase / 5-amino-6-(5-phosphoribosylamino)uracil reductase: ribD (DA718_22300).
(3) 5-Amino-6-(5'-phosphoribosylamino)uracil <=> 5-Amino-6-(5'-phospho-D-ribitylamino)uracil. 5-Amino-6-(5'-phospho-D-ribitylamino)uracil + NADP+ <=> 5-Amino-6-(5'-phosphoribosylamino)uracil + NADPH + H+ (R03458, EC 1.1.1.193). Catalysed by diaminohydroxyphosphoribosylaminopyrimidine deaminase / 5-amino-6-(5-phosphoribosylamino)uracil reductase: ribD.
(4) 5-Amino-6-(5'-phospho-D-ribitylamino)uracil <=> 5-Amino-6-(1-D-ribitylamino)uracil. 5-Amino-6-(5'-phospho-D-ribitylamino)uracil + H2O <=> 5-Amino-6-(1-D-ribitylamino)uracil + Orthophosphate (R07280, EC 3.1.3.104). Catalysed by FMN hydrolase / 5-amino-6-(5-phospho-D-ribitylamino)uracil phosphatase: DA718_18925; FMN hydrolase / 5-amino-6-(5-phospho-D-ribitylamino)uracil phosphatase: yigB (DA718_28290); 5-amino-6-(5-phospho-D-ribitylamino)uracil phosphatase: DA718_12360.
(5) New starting compound: D-Ribulose 5-phosphate <=> L-3,4-Dihydroxybutan-2-one 4-phosphate. D-Ribulose 5-phosphate <=> L-3,4-Dihydroxybutan-2-one 4-phosphate + Formate (R07281, EC 4.1.99.12). Catalysed by 3,4-dihydroxy 2-butanone 4-phosphate synthase: ribB (DA718_04040).
(6) 5-Amino-6-(1-D-ribitylamino)uracil + L-3,4-Dihydroxybutan-2-one 4-phosphate <=> 6,7-Dimethyl-8-(D-ribityl)lumazine. 5-Amino-6-(1-D-ribitylamino)uracil + L-3,4-Dihydroxybutan-2-one 4-phosphate <=> 6,7-Dimethyl-8-(D-ribityl)lumazine + 2 H2O + Orthophosphate (R04457, EC 2.5.1.78). Catalysed by 6,7-dimethyl-8-ribityllumazine synthase: DA718_22295.
(7) 6,7-Dimethyl-8-(D-ribityl)lumazine <=> Riboflavin. 2 6,7-Dimethyl-8-(D-ribityl)lumazine <=> Riboflavin + 5-Amino-6-(1-D-ribitylamino)uracil (R00066, EC 2.5.1.9). Catalysed by riboflavin synthase: DA718_12880.
(8) Riboflavin <=> FMN. ATP + Riboflavin <=> ADP + FMN (R00549, EC 2.7.1.26). Catalysed by riboflavin kinase / FMN adenylyltransferase: DA718_24260.
(9) FMN <=> FAD. ATP + FMN <=> Diphosphate + FAD (R00161, EC 2.7.7.2). Catalysed by riboflavin kinase / FMN adenylyltransferase: DA718_24260.

## Menaquinone biosynthesis, chorismate (+ polyprenyl-PP) => menaquinol (module M00116, complete in this genome)
(1) Chorismate <=> Isochorismate (R01717, EC 5.4.4.2). Catalysed by isochorismate synthase: entC (DA718_20460); menaquinone-specific isochorismate synthase: menF (DA718_08550).
(2) Isochorismate <=> 2-Succinyl-5-enolpyruvyl-6-hydroxy-3-cyclohexene-1-carboxylate. Isochorismate + 2-Oxoglutarate <=> 2-Succinyl-5-enolpyruvyl-6-hydroxy-3-cyclohexene-1-carboxylate + CO2 (R08165, EC 2.2.1.9). Catalysed by 2-succinyl-5-enolpyruvyl-6-hydroxy-3-cyclohexene-1-carboxylate synthase: DA718_08555.
(3) 2-Succinyl-5-enolpyruvyl-6-hydroxy-3-cyclohexene-1-carboxylate <=> (1R,6R)-6-Hydroxy-2-succinylcyclohexa-2,4-diene-1-carboxylate. 2-Succinyl-5-enolpyruvyl-6-hydroxy-3-cyclohexene-1-carboxylate <=> (1R,6R)-6-Hydroxy-2-succinylcyclohexa-2,4-diene-1-carboxylate + Pyruvate (R08166, EC 4.2.99.20). Catalysed by 2-succinyl-6-hydroxy-2,4-cyclohexadiene-1-carboxylate synthase: DA718_08560.
(4) (1R,6R)-6-Hydroxy-2-succinylcyclohexa-2,4-diene-1-carboxylate <=> 2-Succinylbenzoate. 2-Succinylbenzoate + H2O <=> (1R,6R)-6-Hydroxy-2-succinylcyclohexa-2,4-diene-1-carboxylate (R04031, EC 4.2.1.113). Catalysed by o-succinylbenzoate synthase: DA718_08570.
(5) 2-Succinylbenzoate <=> 2-Succinylbenzoyl-CoA. ATP + 2-Succinylbenzoate + CoA <=> AMP + Diphosphate + 2-Succinylbenzoyl-CoA (R04030, EC 6.2.1.26). Catalysed by o-succinylbenzoate---CoA ligase: DA718_08575.
(6) 2-Succinylbenzoyl-CoA <=> 1,4-Dihydroxy-2-naphthoyl-CoA. 2-Succinylbenzoyl-CoA <=> 1,4-Dihydroxy-2-naphthoyl-CoA + H2O (R07263, EC 4.1.3.36). Catalysed by naphthoate synthase: menB (DA718_08565).
(7) 1,4-Dihydroxy-2-naphthoyl-CoA <=> 1,4-Dihydroxy-2-naphthoate. 1,4-Dihydroxy-2-naphthoyl-CoA + H2O <=> 1,4-Dihydroxy-2-naphthoate + CoA (R07262, EC 3.1.2.28). Catalysed by 1,4-dihydroxy-2-naphthoyl-CoA hydrolase: DA718_11970.
(8) 1,4-Dihydroxy-2-naphthoate + all-trans-Polyprenyl diphosphate <=> Demethylmenaquinol. all-trans-Polyprenyl diphosphate + 1,4-Dihydroxy-2-naphthoate <=> Demethylmenaquinol + Diphosphate + CO2 (R10757, EC 2.5.1.74). Catalysed by 1,4-dihydroxy-2-naphthoate polyprenyltransferase: menA (DA718_28860).
(9) Demethylmenaquinol <=> Menaquinol. Demethylmenaquinol + S-Adenosyl-L-methionine <=> Menaquinol + S-Adenosyl-L-homocysteine (R09736, EC 2.1.1.163). Catalysed by demethylmenaquinone methyltransferase / 2-methoxy-6-polyprenyl-1,4-benzoquinol methylase: ubiE (DA718_28055).

## Ubiquinone biosynthesis, prokaryotes, chorismate (+ polyprenyl-PP) => ubiquinol (module M00117, complete in this genome)
(1) Chorismate <=> 4-Hydroxybenzoate. 4-Hydroxybenzoate + Pyruvate <=> Chorismate (R01302, EC 4.1.3.40). Catalysed by chorismate lyase: ubiC (DA718_27535).
(2) 4-Hydroxybenzoate + all-trans-Polyprenyl diphosphate <=> 4-Hydroxy-3-polyprenylbenzoate. all-trans-Polyprenyl diphosphate + 4-Hydroxybenzoate <=> 4-Hydroxy-3-polyprenylbenzoate + Diphosphate (R05000, EC 2.5.1.39). Catalysed by 4-hydroxybenzoate polyprenyltransferase: DA718_27530.
(3) 4-Hydroxy-3-polyprenylbenzoate <=> 2-Polyprenylphenol. 2-Polyprenylphenol + CO2 <=> 4-Hydroxy-3-polyprenylbenzoate (R04985, EC 4.1.1.98). Catalysed by 4-hydroxy-3-polyprenylbenzoate decarboxylase: DA718_28015; flavin prenyltransferase: DA718_04910, DA718_05985, DA718_08285.
(4) 2-Polyprenylphenol <=> 2-Polyprenyl-6-hydroxyphenol. 2-Polyprenylphenol + NADPH + H+ + Oxygen <=> 2-Polyprenyl-6-hydroxyphenol + NADP+ + H2O (R08768, EC 1.14.13.240). Catalysed by 2-polyprenylphenol 6-hydroxylase: DA718_04650.
(5) 2-Polyprenyl-6-hydroxyphenol <=> 2-Polyprenyl-6-methoxyphenol. 2-Polyprenyl-6-hydroxyphenol + S-Adenosyl-L-methionine <=> 2-Polyprenyl-6-methoxyphenol + S-Adenosyl-L-homocysteine (R08769, EC 2.1.1.222). Catalysed by 2-polyprenyl-6-hydroxyphenyl methylase / 3-demethylubiquinone-9 3-methyltransferase: ubiG (DA718_08700).
(6) 2-Polyprenyl-6-methoxyphenol <=> 2-Methoxy-6-all-trans-polyprenyl-1,4-benzoquinol. 2-Polyprenyl-6-methoxyphenol + Oxygen <=> 2-Methoxy-6-all-trans-polyprenyl-1,4-benzoquinol + H2O (R12658, EC 1.14.13.-). Catalysed by 2-octaprenyl-6-methoxyphenol hydroxylase: DA718_04645.
(7) 2-Methoxy-6-all-trans-polyprenyl-1,4-benzoquinol <=> 5-Methoxy-2-methyl-3-(all-trans-polyprenyl)benzene-1,4-diol. S-Adenosyl-L-methionine + 2-Methoxy-6-all-trans-polyprenyl-1,4-benzoquinol <=> S-Adenosyl-L-homocysteine + 5-Methoxy-2-methyl-3-(all-trans-polyprenyl)benzene-1,4-diol (R09737, EC 2.1.1.201). Catalysed by demethylmenaquinone methyltransferase / 2-methoxy-6-polyprenyl-1,4-benzoquinol methylase: ubiE.
(8) 5-Methoxy-2-methyl-3-(all-trans-polyprenyl)benzene-1,4-diol <=> 3-Demethylubiquinol. 5-Methoxy-2-methyl-3-(all-trans-polyprenyl)benzene-1,4-diol + Reduced acceptor + Oxygen <=> 3-Demethylubiquinol + Acceptor + H2O (R12067, EC 1.14.99.60). Catalysed by 3-demethoxyubiquinol 3-hydroxylase: DA718_19995.
(9) 3-Demethylubiquinol <=> Ubiquinol. S-Adenosyl-L-methionine + 3-Demethylubiquinol <=> S-Adenosyl-L-homocysteine + Ubiquinol (R12657, EC 2.1.1.64). Catalysed by 2-polyprenyl-6-hydroxyphenyl methylase / 3-demethylubiquinone-9 3-methyltransferase: ubiG.

## C5 isoprenoid biosynthesis, non-mevalonate pathway (module M00096, complete in this genome)
(1) D-Glyceraldehyde 3-phosphate + Pyruvate <=> 1-Deoxy-D-xylulose 5-phosphate. Pyruvate + D-Glyceraldehyde 3-phosphate <=> 1-Deoxy-D-xylulose 5-phosphate + CO2 (R05636, EC 2.2.1.7). Catalysed by 1-deoxy-D-xylulose-5-phosphate synthase: DA718_22270.
(2) 1-Deoxy-D-xylulose 5-phosphate <=> 2-C-Methyl-D-erythritol 4-phosphate. 2-C-Methyl-D-erythritol 4-phosphate + NADP+ <=> 1-Deoxy-D-xylulose 5-phosphate + NADPH + H+ (R05688, EC 1.1.1.267). Catalysed by 1-deoxy-D-xylulose-5-phosphate reductoisomerase: DA718_23275.
(3) 2-C-Methyl-D-erythritol 4-phosphate <=> 4-(Cytidine 5'-diphospho)-2-C-methyl-D-erythritol. 2-C-Methyl-D-erythritol 4-phosphate + CTP <=> 4-(Cytidine 5'-diphospho)-2-C-methyl-D-erythritol + Diphosphate (R05633, EC 2.7.7.60). Catalysed by 2-C-methyl-D-erythritol 4-phosphate cytidylyltransferase: DA718_05930.
(4) 4-(Cytidine 5'-diphospho)-2-C-methyl-D-erythritol <=> 2-Phospho-4-(cytidine 5'-diphospho)-2-C-methyl-D-erythritol. 4-(Cytidine 5'-diphospho)-2-C-methyl-D-erythritol + ATP <=> 2-Phospho-4-(cytidine 5'-diphospho)-2-C-methyl-D-erythritol + ADP (R05634, EC 2.7.1.148). Catalysed by 4-diphosphocytidyl-2-C-methyl-D-erythritol kinase: DA718_11555.
(5) 2-Phospho-4-(cytidine 5'-diphospho)-2-C-methyl-D-erythritol <=> 2-C-Methyl-D-erythritol 2,4-cyclodiphosphate. 2-Phospho-4-(cytidine 5'-diphospho)-2-C-methyl-D-erythritol <=> 2-C-Methyl-D-erythritol 2,4-cyclodiphosphate + CMP (R05637, EC 4.6.1.12). Catalysed by 2-C-methyl-D-erythritol 2,4-cyclodiphosphate synthase: DA718_05935.
(6) 2-C-Methyl-D-erythritol 2,4-cyclodiphosphate <=> 1-Hydroxy-2-methyl-2-butenyl 4-diphosphate. 2-C-Methyl-D-erythritol 2,4-cyclodiphosphate + 2 Reduced ferredoxin <=> 1-Hydroxy-2-methyl-2-butenyl 4-diphosphate + H2O + 2 Oxidized ferredoxin (R08689, EC 1.17.7.1). Catalysed by (E)-4-hydroxy-3-methylbut-2-enyl-diphosphate synthase: DA718_07515. Alternatively: 1-Hydroxy-2-methyl-2-butenyl 4-diphosphate + H2O + Oxidized flavodoxin <=> 2-C-Methyl-D-erythritol 2,4-cyclodiphosphate + Reduced flavodoxin (R10859, EC 1.17.7.3). Catalysed by (E)-4-hydroxy-3-methylbut-2-enyl-diphosphate synthase: DA718_07515.
(7) 1-Hydroxy-2-methyl-2-butenyl 4-diphosphate <=> Isopentenyl diphosphate. 1-Hydroxy-2-methyl-2-butenyl 4-diphosphate + 2 Reduced ferredoxin + 2 H+ <=> Isopentenyl diphosphate + 2 Oxidized ferredoxin + H2O (R05884, EC 1.17.7.4). Catalysed by 4-hydroxy-3-methylbut-2-en-1-yl diphosphate reductase: DA718_24240.
(8) Isopentenyl diphosphate <=> Dimethylallyl diphosphate (R01123, EC 5.3.3.2). Catalysed by isopentenyl-diphosphate Delta-isomerase: DA718_04800.

## Siroheme biosynthesis, glutamyl-tRNA => siroheme (module M00846, complete in this genome)
(1) L-Glutamyl-tRNA(Glu) <=> (S)-4-Amino-5-oxopentanoate. Reaction R04109 (DA718_11565), as in step 2 of module M00121.
(2) (S)-4-Amino-5-oxopentanoate <=> 5-Aminolevulinate. Reaction R02272 (hemL), as in step 3 of module M00121.
(3) 5-Aminolevulinate <=> Porphobilinogen. Reaction R00036 (DA718_22555), as in step 4 of module M00121.
(4) Porphobilinogen <=> Hydroxymethylbilane. Reaction R00084 (hemC), as in step 5 of module M00121.
(5) Hydroxymethylbilane <=> Uroporphyrinogen III. Reaction R03165 (DA718_28335), as in step 6 of module M00121.
(6) Uroporphyrinogen III <=> Precorrin 2. 2 S-Adenosyl-L-methionine + Uroporphyrinogen III <=> 2 S-Adenosyl-L-homocysteine + Precorrin 2 (R03194, EC 2.1.1.107). Catalysed by uroporphyrin-III C-methyltransferase / precorrin-2 dehydrogenase / sirohydrochlorin ferrochelatase: cobA (DA718_02325), cobA (DA718_05900); uroporphyrin-III C-methyltransferase: DA718_28340.
(7) Precorrin 2 <=> Sirohydrochlorin. Precorrin 2 + NAD+ <=> Sirohydrochlorin + NADH + H+ (R03947, EC 1.3.1.76). Catalysed by uroporphyrin-III C-methyltransferase / precorrin-2 dehydrogenase / sirohydrochlorin ferrochelatase: cobA.
(8) Sirohydrochlorin <=> Siroheme. Siroheme + 2 H+ <=> Fe2+ + Sirohydrochlorin (R02864, EC 4.99.1.4). Catalysed by uroporphyrin-III C-methyltransferase / precorrin-2 dehydrogenase / sirohydrochlorin ferrochelatase: cobA.

## Ubiquinone biosynthesis, O2-independent, prokaryotes, chorismate (+ polyprenyl-PP) => ubiquinol (module M00989, complete in this genome)
(1) Chorismate <=> 4-Hydroxybenzoate. Reaction R01302 (ubiC), as in step 1 of module M00117.
(2) 4-Hydroxybenzoate + all-trans-Polyprenyl diphosphate <=> 4-Hydroxy-3-polyprenylbenzoate. Reaction R05000 (DA718_27530), as in step 2 of module M00117.
(3) 4-Hydroxy-3-polyprenylbenzoate <=> 2-Polyprenylphenol. Reaction R04985 (DA718_28015, DA718_04910, DA718_05985, DA718_08285), as in step 3 of module M00117.
(4) 2-Polyprenylphenol <=> 2-Polyprenyl-6-hydroxyphenol. 2-Polyprenylphenol + Prephenate + Acceptor <=> 2-Polyprenyl-6-hydroxyphenol + Phenylpyruvate + CO2 + Reduced acceptor (R13439, EC 1.97.1.15). Catalysed by 2-(all-trans-polyprenyl)phenol 6-hydroxylase (prephenate) UbiU: DA718_03375; 2-(all-trans-polyprenyl)phenol 6-hydroxylase (prephenate) UbiV: DA718_03370.
(5) 2-Polyprenyl-6-hydroxyphenol <=> 2-Polyprenyl-6-methoxyphenol. Reaction R08769 (ubiG), as in step 5 of module M00117.
(6) 2-Polyprenyl-6-methoxyphenol <=> 2-Methoxy-6-all-trans-polyprenyl-1,4-benzoquinol. 2-Polyprenyl-6-methoxyphenol + Prephenate + Acceptor <=> 2-Methoxy-6-all-trans-polyprenyl-1,4-benzoquinol + Phenylpyruvate + CO2 + Reduced acceptor (R13440, EC 1.97.1.15). Catalysed by 2-(all-trans-polyprenyl)phenol 6-hydroxylase (prephenate) UbiU: DA718_03375; 2-(all-trans-polyprenyl)phenol 6-hydroxylase (prephenate) UbiV: DA718_03370.
(7) 2-Methoxy-6-all-trans-polyprenyl-1,4-benzoquinol <=> 5-Methoxy-2-methyl-3-(all-trans-polyprenyl)benzene-1,4-diol. Reaction R09737 (ubiE), as in step 7 of module M00117.
(8) 5-Methoxy-2-methyl-3-(all-trans-polyprenyl)benzene-1,4-diol <=> 3-Demethylubiquinol. 5-Methoxy-2-methyl-3-(all-trans-polyprenyl)benzene-1,4-diol + Prephenate + Acceptor <=> 3-Demethylubiquinol + Phenylpyruvate + CO2 + Reduced acceptor (R13441, EC 1.97.1.15). Catalysed by 2-(all-trans-polyprenyl)phenol 6-hydroxylase (prephenate) UbiU: DA718_03375; 2-(all-trans-polyprenyl)phenol 6-hydroxylase (prephenate) UbiV: DA718_03370.
(9) 3-Demethylubiquinol <=> Ubiquinol. Reaction R12657 (ubiG), as in step 9 of module M00117.

## Shikimate pathway, phosphoenolpyruvate + erythrose-4P => chorismate (module M00022, complete in this genome)
(1) Phosphoenolpyruvate + D-Erythrose 4-phosphate <=> 2-Dehydro-3-deoxy-D-arabino-heptonate 7-phosphate. Phosphoenolpyruvate + D-Erythrose 4-phosphate + H2O <=> 2-Dehydro-3-deoxy-D-arabino-heptonate 7-phosphate + Orthophosphate (R01826, EC 2.5.1.54). Catalysed by 3-deoxy-7-phosphoheptulonate synthase: aroF (DA718_07070), aroH (DA718_11930), aroG (DA718_19500).
(2) 2-Dehydro-3-deoxy-D-arabino-heptonate 7-phosphate <=> 3-Dehydroquinate. 2-Dehydro-3-deoxy-D-arabino-heptonate 7-phosphate <=> 3-Dehydroquinate + Orthophosphate (R03083, EC 4.2.3.4). Catalysed by 3-dehydroquinate synthase: DA718_02255.
(3) 3-Dehydroquinate <=> 3-Dehydroshikimate. 3-Dehydroquinate <=> 3-Dehydroshikimate + H2O (R03084, EC 4.2.1.10). Catalysed by 3-dehydroquinate dehydratase I: DA718_23890.
(4) 3-Dehydroshikimate <=> Shikimate. Shikimate + NADP+ <=> 3-Dehydroshikimate + NADPH + H+ (R02413, EC 1.1.1.25). Catalysed by shikimate dehydrogenase: DA718_02710.
(5) Shikimate <=> Shikimate 3-phosphate. ATP + Shikimate <=> ADP + Shikimate 3-phosphate (R02412, EC 2.7.1.71). Catalysed by shikimate kinase: aroK (DA718_02250), aroL (DA718_22465).
(6) Shikimate 3-phosphate <=> 5-O-(1-Carboxyvinyl)-3-phosphoshikimate. Phosphoenolpyruvate + Shikimate 3-phosphate <=> Orthophosphate + 5-O-(1-Carboxyvinyl)-3-phosphoshikimate (R03460, EC 2.5.1.19). Catalysed by 3-phosphoshikimate 1-carboxyvinyltransferase: aroA (DA718_18575).
(7) 5-O-(1-Carboxyvinyl)-3-phosphoshikimate <=> Chorismate. 5-O-(1-Carboxyvinyl)-3-phosphoshikimate <=> Chorismate + Orthophosphate (R01714, EC 4.2.3.5). Catalysed by chorismate synthase: DA718_08155.

## Tryptophan biosynthesis, chorismate => tryptophan (module M00023, complete in this genome)
(1) Chorismate <=> Anthranilate. Chorismate + Ammonia <=> Anthranilate + Pyruvate + H2O (R00985, EC 4.1.3.27). Catalysed by anthranilate synthase component I: DA718_16315; anthranilate synthase/phosphoribosyltransferase: trpD (DA718_16320). Alternatively: Chorismate + L-Glutamine <=> Anthranilate + Pyruvate + L-Glutamate (R00986, EC 4.1.3.27). Catalysed by anthranilate synthase component I: DA718_16315; anthranilate synthase/phosphoribosyltransferase: trpD.
(2) Anthranilate <=> N-(5-Phospho-D-ribosyl)anthranilate. N-(5-Phospho-D-ribosyl)anthranilate + Diphosphate <=> Anthranilate + 5-Phospho-alpha-D-ribose 1-diphosphate (R01073, EC 2.4.2.18). Catalysed by anthranilate synthase/phosphoribosyltransferase: trpD.
(3) N-(5-Phospho-D-ribosyl)anthranilate <=> 1-(2-Carboxyphenylamino)-1-deoxy-D-ribulose 5-phosphate (R03509, EC 5.3.1.24). Catalysed by indole-3-glycerol phosphate synthase / phosphoribosylanthranilate isomerase: trpF (DA718_16325).
(4) 1-(2-Carboxyphenylamino)-1-deoxy-D-ribulose 5-phosphate <=> Indoleglycerol phosphate. 1-(2-Carboxyphenylamino)-1-deoxy-D-ribulose 5-phosphate <=> Indoleglycerol phosphate + CO2 + H2O (R03508, EC 4.1.1.48). Catalysed by indole-3-glycerol phosphate synthase / phosphoribosylanthranilate isomerase: trpF.
(5) Indoleglycerol phosphate <=> L-Tryptophan. L-Serine + Indoleglycerol phosphate <=> L-Tryptophan + D-Glyceraldehyde 3-phosphate + H2O (R02722, EC 4.2.1.20). Catalysed by tryptophan synthase alpha chain: DA718_16335; tryptophan synthase beta chain: trpB (DA718_16330).

## Glyoxylate cycle (module M00012, complete in this genome)
(1) Acetyl-CoA + Oxaloacetate <=> Citrate. Citrate + CoA <=> Acetyl-CoA + H2O + Oxaloacetate (R00351, EC 2.3.3.1). Catalysed by citrate synthase: DA718_09680, DA718_17940, gltA (DA718_19745).
(2) Citrate <=> cis-Aconitate. Citrate <=> cis-Aconitate + H2O (R01325, EC 4.2.1.3). Catalysed by aconitate hydratase 2 / 2-methylisocitrate dehydratase: acnB (DA718_23625), acnB (DA718_28150); aconitate hydratase A / 2-methylisocitrate dehydratase: acnA (DA718_16225).
(3) cis-Aconitate <=> Isocitrate. Isocitrate <=> cis-Aconitate + H2O (R01900, EC 4.2.1.3). Catalysed by aconitate hydratase 2 / 2-methylisocitrate dehydratase: acnB; aconitate hydratase A / 2-methylisocitrate dehydratase: acnA.
(4) Isocitrate <=> Glyoxylate. Isocitrate <=> Succinate + Glyoxylate (R00479, EC 4.1.3.1). Catalysed by isocitrate/methylisocitrate lyase: aceA (DA718_27720).
(5) Acetyl-CoA + Glyoxylate <=> (S)-Malate. (S)-Malate + CoA <=> Acetyl-CoA + H2O + Glyoxylate (R00472, EC 2.3.3.9). Catalysed by malate synthase: DA718_27725.
(6) (S)-Malate <=> Oxaloacetate. (S)-Malate + NAD+ <=> Oxaloacetate + NADH + H+ (R00342, EC 1.1.1.37). Catalysed by malate dehydrogenase: DA718_02915.

## Threonine biosynthesis, aspartate => homoserine => threonine (module M00018, complete in this genome)
(1) L-Aspartate <=> 4-Phospho-L-aspartate. ATP + L-Aspartate <=> ADP + 4-Phospho-L-aspartate (R00480, EC 2.7.2.4). Catalysed by aspartate kinase: lysC (DA718_27600); bifunctional aspartokinase / homoserine dehydrogenase 1: thrA (DA718_24375); bifunctional aspartokinase / homoserine dehydrogenase 2: DA718_28810.
(2) 4-Phospho-L-aspartate <=> L-Aspartate 4-semialdehyde. L-Aspartate 4-semialdehyde + Orthophosphate + NADP+ <=> 4-Phospho-L-aspartate + NADPH + H+ (R02291, EC 1.2.1.11). Catalysed by aspartate-semialdehyde dehydrogenase: asd (DA718_02070).
(3) L-Aspartate 4-semialdehyde <=> L-Homoserine. L-Homoserine + NAD+ <=> L-Aspartate 4-semialdehyde + NADH + H+ (R01773, EC 1.1.1.3). Catalysed by bifunctional aspartokinase / homoserine dehydrogenase 1: thrA; bifunctional aspartokinase / homoserine dehydrogenase 2: DA718_28810. Alternatively: L-Homoserine + NADP+ <=> L-Aspartate 4-semialdehyde + NADPH + H+ (R01775, EC 1.1.1.3). Catalysed by bifunctional aspartokinase / homoserine dehydrogenase 1: thrA; bifunctional aspartokinase / homoserine dehydrogenase 2: DA718_28810.
(4) L-Homoserine <=> O-Phospho-L-homoserine. ATP + L-Homoserine <=> ADP + O-Phospho-L-homoserine (R01771, EC 2.7.1.39). Catalysed by homoserine kinase: DA718_24370.
(5) O-Phospho-L-homoserine <=> L-Threonine. O-Phospho-L-homoserine + H2O <=> L-Threonine + Orthophosphate (R01466, EC 4.2.3.1). Catalysed by threonine synthase: DA718_24365.

## Pantothenate biosynthesis, valine/L-aspartate => pantothenate (module M00119, complete in this genome)
(1) L-Valine <=> 3-Methyl-2-oxobutanoic acid. Reaction R01214 (DA718_28580), as in step 5 of module M00019.
(2) 3-Methyl-2-oxobutanoic acid <=> 2-Dehydropantoate. 5,10-Methylenetetrahydrofolate + 3-Methyl-2-oxobutanoic acid + H2O <=> Tetrahydrofolate + 2-Dehydropantoate (R01226, EC 2.1.2.11). Catalysed by 3-methyl-2-oxobutanoate hydroxymethyltransferase: panB (DA718_15635), panB (DA718_23505).
(3) 2-Dehydropantoate <=> (R)-Pantoate. (R)-Pantoate + NADP+ <=> 2-Dehydropantoate + NADPH + H+ (R02472, EC 1.1.1.169). Catalysed by 2-dehydropantoate 2-reductase: DA718_07280, DA718_10415, DA718_22245.
(4) New starting compound: L-Aspartate <=> beta-Alanine. L-Aspartate <=> beta-Alanine + CO2 (R00489, EC 4.1.1.11). Catalysed by aspartate 1-decarboxylase: panD (DA718_23515).
(5) (R)-Pantoate + beta-Alanine <=> Pantothenate. ATP + (R)-Pantoate + beta-Alanine <=> AMP + Diphosphate + Pantothenate (R02473, EC 6.3.2.1). Catalysed by pantoate--beta-alanine ligase: DA718_23510.

## Leucine biosynthesis, 2-oxoisovalerate => 2-oxoisocaproate (module M00432, complete in this genome)
(1) 3-Methyl-2-oxobutanoic acid + Acetyl-CoA <=> alpha-Isopropylmalate. alpha-Isopropylmalate + CoA <=> Acetyl-CoA + 3-Methyl-2-oxobutanoic acid + H2O (R01213, EC 2.3.3.13). Catalysed by 2-isopropylmalate synthase: leuA (DA718_06560), DA718_23855.
(2) alpha-Isopropylmalate <=> (2R,3S)-3-Isopropylmalate. alpha-Isopropylmalate <=> 2-Isopropylmaleate + H2O (R03968, EC 4.2.1.33). Catalysed by 3-isopropylmalate/(R)-2-methylmalate dehydratase large subunit: leuC (DA718_23865); 3-isopropylmalate/(R)-2-methylmalate dehydratase small subunit: leuD (DA718_23870). Then: (2R,3S)-3-Isopropylmalate <=> 2-Isopropylmaleate + H2O (R04001, EC 4.2.1.33). Catalysed by 3-isopropylmalate/(R)-2-methylmalate dehydratase large subunit: leuC; 3-isopropylmalate/(R)-2-methylmalate dehydratase small subunit: leuD.
(3) (2R,3S)-3-Isopropylmalate => 4-Methyl-2-oxopentanoate. (2R,3S)-3-Isopropylmalate + NAD+ <=> (2S)-2-Isopropyl-3-oxosuccinate + NADH + H+ (R04426, EC 1.1.1.85). Catalysed by 3-isopropylmalate dehydrogenase: leuB (DA718_23860). Then: 4-Methyl-2-oxopentanoate + CO2 <=> (2S)-2-Isopropyl-3-oxosuccinate (R01652). Non-enzymatic.
